filtered-Reactions.tbl (DriesClose/Validation-PaRMMoSaHN): PWY-8404
Organism: an organism or community that the file does not name
19 reactions and 11 genes.

1. 2-phospho-D-glycerate hydro-lyase (phosphoenolpyruvate-forming), EC 4.2.1.11
   2-Phospho-D-glycerate <-> H2O + Phosphoenolpyruvate  (cytosol)
   Genes: HFBJIN_03275 or HFBJIN_14035
   KEGG R00658; MetaNetX MNXR97932

2. ATP:pyruvate 2-O-phosphotransferase, EC 2.7.1.40
   H+ + ADP + Phosphoenolpyruvate -> Pyruvate + ATP  (cytosol)
   Genes: HFBJIN_02740 or HFBJIN_24670
   KEGG R00200; MetaNetX MNXR103371

3. GTP:pyruvate 2-O-phosphotransferase, EC 2.7.1.40
   H+ + Phosphoenolpyruvate + GDP -> Pyruvate + GTP  (cytosol)
   Genes: HFBJIN_02740 or HFBJIN_24670
   KEGG R00430; MetaNetX MNXR100460

4. CTP:pyruvate 2-O-phosphotransferase, EC 2.7.1.40
   H+ + Phosphoenolpyruvate + CDP -> Pyruvate + CTP  (cytosol)
   Genes: HFBJIN_02740 or HFBJIN_24670
   KEGG R00572; MetaNetX MNXR103373

5. UTP:pyruvate 2-O-phosphotransferase, EC 2.7.1.40
   H+ + UDP + Phosphoenolpyruvate -> Pyruvate + UTP  (cytosol)
   Genes: HFBJIN_02740 or HFBJIN_24670
   KEGG R00659; MetaNetX MNXR103372

6. ITP:pyruvate 2-O-phosphotransferase, EC 2.7.1.40
   H+ + Phosphoenolpyruvate + IDP -> Pyruvate + ITP  (cytosol)
   Genes: HFBJIN_02740 or HFBJIN_24670
   KEGG R00724; MetaNetX MNXR103374

7. dATP:pyruvate 2-O-phosphotransferase, EC 2.7.1.40
   H+ + Phosphoenolpyruvate + dADP -> Pyruvate + dATP  (cytosol)
   Genes: HFBJIN_02740 or HFBJIN_24670
   KEGG R01138; MetaNetX MNXR97145

8. dGTP:pyruvate 2-O-phosphotransferase, EC 2.7.1.40
   H+ + Phosphoenolpyruvate + dGDP -> Pyruvate + dGTP  (cytosol)
   Genes: HFBJIN_02740 or HFBJIN_24670
   KEGG R01858; MetaNetX MNXR95613

9. NTP:pyruvate O2-phosphotransferase, EC 2.7.1.40
   H+ + Phosphoenolpyruvate + NDP -> Pyruvate + NTP  (cytosol)
   Genes: HFBJIN_02740 or HFBJIN_24670
   KEGG R02320; MetaNetX MNXR107441

10. D-fructose-1,6-bisphosphate D-glyceraldehyde-3-phosphate-lyase (glycerone-phosphate-forming), EC 4.1.2.13, 4.1.2.7
   D-fructose-1,6-bisphosphate <-> Glycerone-phosphate + Glyceraldehyde3-phosphate  (cytosol)
   Genes: HFBJIN_09820 or HFBJIN_15810
   KEGG R01068; MetaNetX MNXR99459

11. D-glyceraldehyde-3-phosphate aldose-ketose-isomerase, EC 5.3.1.1
   Glyceraldehyde3-phosphate <-> Glycerone-phosphate  (cytosol)
   Genes: HFBJIN_03260
   KEGG R01015; MetaNetX MNXR104918

12. Sedoheptulose 1,7-bisphosphate D-glyceraldehyde-3-phosphate-lyase, EC 4.1.2.13, 4.1.2.7
   Sedoheptulose 1,7-bisphosphate <-> Glycerone-phosphate + D-Erythrose4-phosphate  (cytosol)
   Genes: HFBJIN_09820 or HFBJIN_15810
   KEGG R01829; MetaNetX MNXR99461

13. D-Fructose 1-phosphate D-glyceraldehyde-3-phosphate-lyase, EC 4.1.2.13, 4.1.2.7
   D-fructose-1-phosphate <-> Glycerone-phosphate + D-Glyceraldehyde  (cytosol)
   Genes: HFBJIN_09820 or HFBJIN_15810
   KEGG R02568; MetaNetX MNXR99460

14. beta-D-fructose-1,6-bisphosphate D-glyceraldehyde-3-phosphate-lyase (glycerone-phosphate-forming), EC 4.1.2.13, 4.1.2.7
   1,6-di-O-phosphonato-beta-D-fructofuranose <-> Glycerone-phosphate + Glyceraldehyde3-phosphate  (cytosol)
   Genes: HFBJIN_09820 or HFBJIN_15810

15. D-Glyceraldehyde-3-phosphate:NAD+ oxidoreductase(phosphorylating), EC 1.2.1.12
   Phosphate + NAD + Glyceraldehyde3-phosphate <-> H+ + NADH + 1,3-Bisphospho-D-glycerate  (cytosol)
   Genes: HFBJIN_03250
   KEGG R01061; MetaNetX MNXR100040

16. ATP:3-phospho-D-glycerate 1-phosphotransferase, EC 2.7.2.3
   ATP + 3-Phosphoglycerate <-> ADP + 1,3-Bisphospho-D-glycerate  (cytosol)
   Genes: HFBJIN_03255
   KEGG R01512; MetaNetX MNXR102538

17. 2,3-bisphospho-D-glycerate 2-phosphohydrolase, EC 5.4.2.11, 3.1.3.13
   H2O + DPG -> Phosphate + 2 H+ + 3-Phosphoglycerate  (cytosol)
   Genes: HFBJIN_09090

18. 2-Phospho-D-glycerate 2,3-phosphomutase, EC 5.4.2.12
   2-Phospho-D-glycerate <-> 3-Phosphoglycerate  (cytosol)
   Genes: HFBJIN_03265 or HFBJIN_09090
   KEGG R01518; MetaNetX MNXR102547

19. 3-Phospho-D-erythronate hydro-lyase, EC 4.2.1.11
   3-Phospho-D-erythronate <-> H2O + Phosphoenol-4-deoxy-3-tetrulosonate  (cytosol)
   Genes: HFBJIN_03275 or HFBJIN_14035
   KEGG R04206; MetaNetX MNXR108733